One subsystem of 1515746.3 (emmamglass/ProbioticsAndWomensHealth), a genome-scale metabolic model of Shewanella mangrovi: 8 reactions and 19 genes.
The model file names no subsystems; reactions are grouped by the subsystem or pathway that their identifiers have in BiGG, VMH, KEGG or MetaCyc, so a group may be only a fragment of its pathway.
Gene identifiers with a prefix, such as dia:Dtpsy_1592, appear to be sequence matches in KEGG and can belong to other species.

reaction | equation | compartment | EC | gene rule | PMID
cis-1,3-Dichloropropene chlorohydrolase | cis-1,3-Dichloropropene + H2O <=> cis-3-Chloro-2-propene-1-ol + H+ + Cl- | cytosol | 3.8.1.5 | dia:Dtpsy_1592 | -
1,2-Dichloroethane halidohydrolase | Dutch liquid + H2O <=> 2-Chloroethanol + H+ + Cl- | cytosol | 3.8.1.5 | dia:Dtpsy_1592 | -
trans-1,3-Dichloropropene chlorohydrolase | trans-1,3-Dichloropropene + H2O <=> trans-3-Chloro-2-propene-1-ol + H+ + Cl- | cytosol | 3.8.1.5 | dia:Dtpsy_1592 | -
2-Chloroethanol:Cytochrome C Oxidoreductase | Pyrroloquinoline-quinone + 2-Chloroethanol => 2-Chloroethanal + PQQH2 | cytosol | 1.1.2.8 | buo:BRPE64_DCDS04120 | -
Chloroacetaldehyde:NAD+ oxidoreductase | H2O + NAD + 2-Chloroethanal <=> Chloroacetic acid + NADH + 2 H+ | cytosol | 1.2.1.-, 1.2.1.3 | sld:T261_0279 | -
cis-3-Chloro-2-propene-1-ol:NAD+ oxidoreductase | NAD + cis-3-Chloro-2-propene-1-ol <=> cis-3-Chloroallyl aldehyde + NADH + H+ | cytosol | 1.1.1.1 | salg:BS332_13355 or psos:POS17_2174 or bsm:BSM4216_0410 or hya:HY04AAS1_1631 or reh:H16_B1699 or salg:BS332_19575 or salg:BS332_18245 or bxe:Bxe_C1266 or ncl:C5F47_06625 | -
rxn06890 | H2O + cis-3-Chloroallyl aldehyde => cis-3-Chloroacrylic acid + 3 H+ | cytosol | 1.2.1.3 | sld:T261_0279 | -
Reduced Ferredoxin:Acetylene Oxidoreductase (Atp-Hydrolysing) | Ethyne + H2O + ATP + H+ + Reducedferredoxin <=> Ethylene + ADP + Phosphate + Oxidizedferredoxin | cytosol | 1.18.6.1 | vna:PN96_19195 or mvn:Mevan_0059 or mvn:Mevan_1152 or vna:PN96_19190 or vej:VEJY3_18696 or dgg:DGI_1280 or clc:Calla_1193 | -

Subsystem: Chloroalkane and chloroalkene degradation